Transport in Veillonella parvula
Subsystem of 29466.62 (emmamglass/PATHGENN), a genome-scale metabolic model of Veillonella parvula. It holds 44 reactions.
The model file names no subsystems; reactions are grouped by the subsystem or pathway that their identifiers have in BiGG, VMH, KEGG or MetaCyc, so a group may be only a fragment of its pathway.

1. MAN6P transport in/out via proton symport
   D-mannose-6-phosphate [extracellular] + H+ [extracellular] ⇌ D-mannose-6-phosphate [cytosol] + H+ [cytosol]

2. Mannose-6-phosphate transport via phosphate antiport (periplasm)
   2 Phosphate [extracellular] + D-mannose-6-phosphate [extracellular] ⇌ 2 Phosphate [cytosol] + D-mannose-6-phosphate [cytosol]

3. Cotransport of L-phenylalanine and H+
   2 L-Phenylalanine [extracellular] + 2 H+ [extracellular] ⇌ 2 L-Phenylalanine [cytosol] + 2 H+ [cytosol]

4. Nicotinamide Transport
   Nicotinamide [extracellular] ⇌ Nicotinamide [cytosol]

5. TRANS-RXN-227.cm
   Citrulline [extracellular] ⇌ Citrulline [cytosol]

6. Light_rxn_1
   2 NADPH [cytosol] + O2 [cytosol] + 14 H+ [cytosol] → 2 H2O [extracellular] + 2 NADP [cytosol] + 12 H+ [extracellular]

7. JM_Cre_733
   Oxaloacetate [extracellular] + Citrate [extracellular] + H+ [extracellular] ⇌ Oxaloacetate [cytosol] + H+ [cytosol] + Citrate [cytosol]

8. Oxaloacetate Decarboxylase (na pump)
   2 Na+ [extracellular] + Oxaloacetate [extracellular] + H+ [extracellular] ⇌ CO2 [cytosol] + Pyruvate [cytosol] + 2 Na+ [cytosol]

9. guanosine transport via diffusion (extracellular to periplasm)
   Guanosine [extracellular] ⇌ Guanosine [cytosol]

10. sulfate transport exchange via proton symport
   Sulfite [extracellular] + H+ [extracellular] ⇌ H+ [cytosol] + Sulfite [cytosol]

11. Riboflavin permease
   Riboflavin [extracellular] ⇌ Riboflavin [cytosol]

12. Biotin ABC transporter
   BIOT [extracellular] + H2O [extracellular] + ATP [cytosol] → ADP [cytosol] + Phosphate [cytosol] + H+ [cytosol] + BIOT [cytosol]

13. Folate Transport (Plasma Membrane)
   Folate [extracellular] ⇌ Folate [cytosol]

14. Nonpolar-Amino-Acid-Transporting Atpase, EC 3.6.3.22
   H2O [extracellular] + ATP [cytosol] + L-Tryptophan [extracellular] → ADP [cytosol] + Phosphate [cytosol] + L-Tryptophan [cytosol] + H+ [cytosol]

15. Chloride/Proton Antiport
   2 Cl- [extracellular] + H+ [extracellular] ⇌ H+ [cytosol] + 2 Cl- [cytosol]

16. Choline Transport Via Abc System
   Choline [extracellular] + H2O [extracellular] + ATP [cytosol] → ADP [cytosol] + Phosphate [cytosol] + H+ [cytosol] + Choline [cytosol]

17. L-proline transport via diffusion (extracellular to periplasm)
   L-Proline [extracellular] ⇌ L-Proline [cytosol]

18. Abc-Type Manganese Permease Complex, EC 3.6.3.35, 3.A.1.15.-, 7.2.2.c
   Mn2+ [extracellular] + H2O [extracellular] + ATP [cytosol] ⇌ Mn2+ [cytosol] + ADP [cytosol] + Phosphate [cytosol] + H+ [cytosol]

19. Rxnbwi-115367.Ce
   Co2+ [extracellular] + H2O [extracellular] + ATP [cytosol] ⇌ ADP [cytosol] + Phosphate [cytosol] + H+ [cytosol] + Co2+ [cytosol]

20. calcium efflux  via ABC system, EC 3.6.3.-, 3.6.3.8, 7.2.2.h
   H2O [extracellular] + ATP [cytosol] + Ca2+ [extracellular] ⇌ ADP [cytosol] + Phosphate [cytosol] + Ca2+ [cytosol] + H+ [cytosol]

21. Thiamine transport via diffusion (extracellular to periplasm)
   Thiamin [extracellular] ⇌ Thiamin [cytosol]

22. Tetrathionate Reductase
   methymenaquinol 7 [extracellular] + Tetrathionate [extracellular] ⇌ methylmenaquinone 7 [cytosol] + 2 H2S2O3 [cytosol]

23. Sulfite Reductase (methylmenaquinone)
   Sulfite [extracellular] + 3 methymenaquinol 7 [extracellular] ⇌ 3 H2O [cytosol] + H2S [cytosol] + 3 methylmenaquinone 7 [cytosol]

24. Nonpolar-Amino-Acid-Transporting Atpase, EC 3.6.3.22
   L-Valine [extracellular] + H2O [extracellular] + ATP [cytosol] → ADP [cytosol] + Phosphate [cytosol] + H+ [cytosol] + L-Valine [cytosol]

25. Pyridoxine active transporter
   H2O [cytosol] + ATP [cytosol] + Pyridoxol [extracellular] → ADP [cytosol] + Phosphate [cytosol] + H+ [cytosol] + Pyridoxol [cytosol]

26. Fructose transport via PEP:Pyr PTS (f6p generating)
   Phosphoenolpyruvate [cytosol] + D-Fructose [extracellular] → Pyruvate [cytosol] + D-fructose-6-phosphate [cytosol]

27. deoxycytidine transport via diffusion (extracellular to periplasm)
   Deoxycytidine [extracellular] ⇌ Deoxycytidine [cytosol]

28. Cotransport of L-leucine and H+
   2 H+ [extracellular] + 2 L-Leucine [extracellular] ⇌ 2 H+ [cytosol] + 2 L-Leucine [cytosol]

29. Cotransport of L-histidine and H+
   2 H+ [extracellular] + 2 L-Histidine [extracellular] ⇌ 2 H+ [cytosol] + 2 L-Histidine [cytosol]

30. magnesium transport in/out via permease (no H+), EC 1.A.35.-.-
   Mg [extracellular] ⇌ Mg [cytosol]

31. Pantothenate transport via diffusion (extracellular to periplasm)
   PAN [extracellular] ⇌ PAN [cytosol]

32. Cotransport of L-methionine and H+
   2 L-Methionine [extracellular] + 2 H+ [extracellular] ⇌ 2 L-Methionine [cytosol] + 2 H+ [cytosol]

33. Trans-Rxnbwi-115637.Ce.Maizeexp.Tyr_Tyr, EC 2.A.3.1.-
   L-Tyrosine [extracellular] + H+ [extracellular] ⇌ H+ [cytosol] + L-Tyrosine [cytosol]

34. D-Glucose Transport Via Pep:Pyr Pts
   D-Glucose [extracellular] + Phosphoenolpyruvate [cytosol] → Pyruvate [cytosol] + D-glucose-6-phosphate [cytosol]

35. aspartate-glutamate peroxisomal shuttle
   L-Glutamate [extracellular] + L-Aspartate [extracellular] ⇌ L-Glutamate [cytosol] + L-Aspartate [cytosol]

36. L-Lysine Transport Out Via Proton Antiport Reversible
   L-Lysine [extracellular] + H+ [extracellular] ⇌ L-Lysine [cytosol] + H+ [cytosol]

37. Cotransport of L-cysteine and H+
   2 H+ [extracellular] + 2 L-Cysteine [extracellular] ⇌ 2 H+ [cytosol] + 2 L-Cysteine [cytosol]

38. Trans-Rxnbwi-115637.Ce.Maizeexp.Asn_Asn
   H+ [extracellular] + L-Asparagine [extracellular] ⇌ H+ [cytosol] + L-Asparagine [cytosol]

39. sodium independent glutamine/arginine exchange
   L-Arginine [extracellular] + L-Glutamine [extracellular] ⇌ L-Arginine [cytosol] + L-Glutamine [cytosol]

40. Trans-Rxnbwi-115637.Ce.Maizeexp.Ile_Ile
   H+ [extracellular] + L-Isoleucine [extracellular] ⇌ H+ [cytosol] + L-Isoleucine [cytosol]

41. Trans-Rxnbwi-115637.Ce.Maizeexp.Thr_Thr
   H+ [extracellular] + L-Threonine [extracellular] ⇌ H+ [cytosol] + L-Threonine [cytosol]

42. Cotransport of L-serine and H+
   2 L-Serine [extracellular] + 2 H+ [extracellular] ⇌ 2 L-Serine [cytosol] + 2 H+ [cytosol]

43. Cotransport of L-glycine and H+
   2 Glycine [extracellular] + 2 H+ [extracellular] ⇌ 2 Glycine [cytosol] + 2 H+ [cytosol]

44. Cotransport of L-alanine and H+
   2 L-Alanine [extracellular] + 2 H+ [extracellular] ⇌ 2 L-Alanine [cytosol] + 2 H+ [cytosol]